Reactions with no subsystem in Helicobacter pylori Hp P 30
Subsystem of AGORA2 Helicobacter pylori Hp P 30, a genome-scale metabolic model of Helicobacter pylori Hp P 30, version 2.01. It holds 1 reaction.

1. bio1
   0.0030965 10-Formyltetrahydrofolate + 0.0030965 2-Demethylmenaquinone 8 + 0.0030965 5-Methyltetrahydrofolate + 0.0030965 acyl carrier protein + 0.025011 Peptidoglycan polymer (n subunits) + 0.0030965 Adenosylcobalamin + 0.42793 L-alanine + 0.0030965 S-Adenosyl-L-methionine + 0.2467 L-arginine + 0.20083 L-asparagine + 0.20083 L-aspartate + 40.1102 ATP + 0.0030965 calcium(2+) + 0.0030965 Chloride + 0.010648 cardiolipin (tetraoctadecanoyl, n-C18:0) + 0.010648 cardiolipin (14-methyl-hexadecanoyl, anteiso-C17) + 0.010648 cardiolipin (15-methyl-hexadecanoyl, iso-C17) + 0.0030965 CoA + 0.0030965 Co2+ + 0.025011 core oligosaccharide lipid A + 0.084104 CTP + 0.0030965 Cu2+ + 0.076147 L-cysteine + 0.019612 dATP + 0.012434 dCTP + 0.012434 dGTP + DNA replication + 0.02504 dTDP-L-rhamnose + 0.019612 dTTP + 0.0030965 FAD + 0.0030965 Fe2+ + 0.0030965 Fe3+ + 0.21909 L-glutamine + 0.21909 L-glutamate + 0.50987 Glycine + 0.0030965 Reduced glutathione + 0.13541 GTP + 35.5403 H2O + 0.079264 L-histidine + 0.2418 L-isoleucine + 0.0030965 potassium + 0.02504 KDO(2)-lipid IV(A) with laurate + 0.37539 L-leucine + 0.28544 L-lysine + 0.1278 L-methionine + 0.0030965 magnesium + 0.0030965 Mn2+ + 0.0030965 Menaquinone 8 + 0.0030965 NAD+ + 0.0030965 NADP+ + 0.010648 phosphatidylethanolamine (dioctadecanoyl, n-C18:0) + 0.010648 Phosphatidylethanolamine (14-methyl-hexadecanoyl, anteiso-C17) + 0.010648 Phosphatidylethanolamine (15-methyl-hexadecanoyl, iso-C17) + 0.010648 Phosphatidylglycerol (dioctadecanoyl, n-C18:0) + 0.010648 Phosphatidylglycerol (14-methyl-hexadecanoyl, anteiso-C17) + 0.010648 Phosphatidylglycerol (15-methyl-hexadecanoyl, iso-C17) + 0.15452 L-phenylalanine + 0.0030965 Protoheme + 0.18435 L-proline + Protein biosynthesis + 0.0030965 Putrescine + 0.0030965 Pyridoxal 5-phosphate + 0.0030965 Ubiquinone-8 + 0.0030965 Riboflavin + RNA transcription + 0.17946 L-serine + 0.0030965 Siroheme + 0.0030965 sulfate + 0.0030965 Spermidine + 0.0030965 5,6,7,8-Tetrahydrofolate + 0.0030965 Thiamine diphosphate + 0.21107 L-threonine + 0.047202 L-tryptophan + 0.12068 L-tyrosine + 0.025011 Undecaprenyl diphosphate + 0.090832 UTP + 0.35223 L-valine + 0.0030965 Zinc → 0.025011 Peptidoglycan polymer (n-1 subunits) + 40 ADP + 0.0030965 apoprotein + Produced biomass + 0.0030965 Cobinamide + 0.0030965 5,6-Dimethylbenzimidazole + 40 H+ + 39.9969 phosphate + 0.48461 Diphosphate  (cytoplasm)